S-(6-hydroxy-4-methylhexan-4-yl)-L-cysteinylglycine degradation in an organism or community that the file does not name
Subsystem of protein (wtscott31/megasphaera-mjr8396c-gem), a genome-scale metabolic model of an organism or community that the file does not name. It holds 7 reactions and 6 genes.

reaction | equation | compartment | EC | gene rule | PMID
L-Cysteine hydrogen-sulfide-lyase (deaminating; pyruvate-forming) | H2O + L-Cysteine → H+ + Pyruvate + NH3 + H2S | cytosol | 4.4.1.13 | WP_003808298.1 or WP_003808765.1 or WP_003808927.1 or WP_021913732.1 or WP_038444829.1 or WP_130081990.1 | -
L-Cystine L-Cysteine-lyase (deaminating) | H2O + L-Cystine ⇌ Pyruvate + NH3 + Thiocysteine | cytosol | 4.4.1.13 | WP_003808298.1 or WP_003808765.1 or WP_003808927.1 or WP_021913732.1 or WP_038444829.1 or WP_130081990.1 | -
Cystathionine L-homocysteine-lyase (deaminating) | H2O + Cystathionine → Pyruvate + NH3 + Homocysteine | cytosol | 4.4.1.13 | WP_003808298.1 or WP_003808765.1 or WP_003808927.1 or WP_021913732.1 or WP_038444829.1 or WP_130081990.1 | -
Selenocystathionine L-homocysteine-lyase (deaminating) | H2O + Selenocystathionine → Pyruvate + NH3 + Selenohomocysteine | cytosol | 4.4.1.13 | WP_003808298.1 or WP_003808765.1 or WP_003808927.1 or WP_021913732.1 or WP_038444829.1 or WP_130081990.1 | -
S-Alkyl-L-cysteine alkylthiol-lyase (deaminating) | H2O + H+ + S-Alkyl-L-cysteine → Pyruvate + NH3 + Alkyl thiol | cytosol | 4.4.1.13 | WP_003808298.1 or WP_003808765.1 or WP_003808927.1 or WP_021913732.1 or WP_038444829.1 or WP_130081990.1 | -
RS-CH2-CH(NH3+)COO- thiol-lyase (deaminating) | H2O + H+ + S-Aryl-L-cysteine → Pyruvate + NH3 + RSH | cytosol | 4.4.1.13 | WP_003808298.1 or WP_003808765.1 or WP_003808927.1 or WP_021913732.1 or WP_038444829.1 or WP_130081990.1 | -
L-cystathionine L-homocysteine-lyase (deaminating; pyruvate-forming) | H2O + (2R)-2-azaniumyl-4-{[(2R)-2-azaniumyl-2-carboxylatoethyl]sulfanyl}butanoate → Pyruvate + NH3 + Homocysteine | cytosol | 4.4.1.13 | WP_003808298.1 or WP_003808765.1 or WP_003808927.1 or WP_021913732.1 or WP_038444829.1 or WP_130081990.1 | -